One subsystem of KBase model GCF_001013905.1, a genome-scale metabolic model of Streptomyces leeuwenhoekii: 10 reactions.
The model file names no subsystems; reactions are grouped by the subsystem or pathway that their identifiers have in BiGG, VMH, KEGG or MetaCyc, so a group may be only a fragment of its pathway.

- ATP + heptosyl-heptosyl-kdo2-lipidA => ADP + 4 H+ + phospho-heptosyl-heptosyl-kdo2-lipidA in the cytosol. LPS heptose kinase I (LPS core synthesis), no gene assigned.
- ADP-L-glycero-D-manno-heptose + phospho-heptosyl-heptosyl-kdo2-lipidA => ADP + heptosyl-phospho-heptosyl-heptosyl-kdo2-lipidA in the cytosol. heptosyltransferase III (LPS core synthesis), no gene assigned.
- ATP + heptosyl-phospho-heptosyl-heptosyl-kdo2-lipidA => ADP + H+ + phospho-heptosyl-phospho-heptosyl-heptosyl-kdo2-lipidA in the cytosol. LPS heptose kinase II (LPS core synthesis), no gene assigned.
- CMP-KDO + phospho-heptosyl-phospho-heptosyl-heptosyl-kdo2-lipidA => CMP + H+ + kdo-phospho-heptosyl-phospho-heptosyl-heptosyl-kdo2-lipidA in the cytosol. 3-deoxy-D-manno-octulosonic acid transferase III (LPS core biosynthesis), no gene assigned.
- 4 H+ + dTDP-rhamnose + kdo-phospho-heptosyl-phospho-heptosyl-heptosyl-kdo2-lipidA => dTDP + inner core oligosaccharide lipid A in the cytosol. rhamnosyltransferase I (LPS core biosynthesis), no gene assigned.
- UDP-glucose + inner core oligosaccharide lipid A => UDP + 4 H+ + glucosyl-inner core oligosaccharide lipid A in the cytosol. glucosyltransferase I (LPS core synthesis), no gene assigned.
- UDP-glucose + glucosyl-inner core oligosaccharide lipid A => UDP + galactosyl-glucosyl-inner core oligosaccharide lipid A in the cytosol. galactosyltransferase I (LPS core synthesis), no gene assigned.
- UDP-glucose + galactosyl-glucosyl-inner core oligosaccharide lipid A => UDP + glucosyl-galactosyl-glucosyl-inner core oligosaccharide lipid A in the cytosol. glucosyltransferase II (LPS core synthesis), no gene assigned.
- UDP-glucose + glucosyl-galactosyl-glucosyl-inner core oligosaccharide lipid A => UDP + glucosyl-glucosyl-galactosyl-glucosyl-inner core oligosaccharide lipid A in the cytosol. glucosyltransferase III (LPS core synthesis), no gene assigned.
- ADP-L-glycero-D-manno-heptose + glucosyl-glucosyl-galactosyl-glucosyl-inner core oligosaccharide lipid A => ADP + core oligosaccharide lipid A in the cytosol. heptosyltransferase IV (LPS core synthesis), no gene assigned.

Subsystem: Lipopolysaccharide Biosynthesis / Recycling